A KEGG organism pathway
Organism: Variovorax sp. EBFNA2 (Prokaryotes > Bacteria > Betaproteobacteria > Variovorax)
Projected from a reference pathway through KEGG orthologs, so not all of it need apply to this organism.
Only part of this genome's gene assignments is listed here.

[Genes]
  RZE79_08735: amino acid racemase [K01779; EC 5.1.1.13]

The pathway described above: Nonribosomal peptide structures - Variovorax sp. EBFNA2
KEGG pathway vae01054
Class: Metabolism > Metabolism of terpenoids and polyketides
